Citric acid cycle in Ruminococcus sp. 5_1_39BFAA
Subsystem of AGORA 1.03 Ruminococcus sp. 5_1_39BFAA, a genome-scale metabolic model of Ruminococcus sp. 5_1_39BFAA. It holds 12 reactions and 10 genes.

- Isocitrate + NADP+ → 2-Oxoglutarate + CO2 + NADPH in the cytosol. Isocitrate Dehydrogenase (NADP), encoded by 457412.4.peg.550.
- Citrate + CoA + H+ ⇌ Acetyl-CoA + H2O + Oxaloacetate in the cytosol. Oxaloacetate synthase, reversible, encoded by 457412.4.peg.271 or 457412.4.peg.780.
- (S)-malate(2-) + NAD+ ⇌ H+ + NADH + Oxaloacetate in the cytosol. Malate Dehydrogenase (EC 1.1.1.299, 1.1.1.37), encoded by 457412.4.peg.1416.
- ATP + Oxaloacetate ⇌ ADP + CO2 + Phosphoenolpyruvate in the cytosol. phosphoenolpyruvate carboxykinase, encoded by 457412.4.peg.602.
- FADH2 + Ubiquinone-8 ⇌ FAD + Ubiquinol-8 in the cytosol. succinate dehyrdogenase, encoded by 457412.4.peg.445 and 457412.4.peg.446.
- Fumarate + Menaquinol 8 → Menaquinone 8 + Succinate in the cytosol. fumarate reductase, encoded by 457412.4.peg.445 and 457412.4.peg.446.
- Menaquinone 8 + Succinate → Fumarate + Menaquinol 8 in the cytosol. succinate dehydrogenase (irreversible) (menaquinone8), encoded by 457412.4.peg.445 and 457412.4.peg.446 and 457412.4.peg.447.
- 2-Demethylmenaquinol 8 + Fumarate → 2-Demethylmenaquinone 8 + Succinate in the cytosol. fumarate reductase (EC 1.3.99.1), encoded by 457412.4.peg.445 and 457412.4.peg.446.
- FAD + Succinate ⇌ FADH2 + Fumarate in the cytosol. succinate dehydrogenase (EC 1.3.5.1), encoded by 457412.4.peg.445 and 457412.4.peg.446.
- Fumarate + Ubiquinol-8 → Ubiquinone-8 + Succinate in the cytosol. fumarate reductase, no gene assigned.
- Ubiquinone-8 + Succinate → Fumarate + Ubiquinol-8 in the cytosol. succinate dehydrogenase (irreversible), encoded by 457412.4.peg.445 and 457412.4.peg.446.
- Fumarate + H2O ⇌ (S)-malate(2-) in the cytosol. Fumarase (EC 4.2.1.2), encoded by 457412.4.peg.241 or 457412.4.peg.243.

Genes: 457412.4.peg.445, 457412.4.peg.446, 457412.4.peg.241, 457412.4.peg.243, 457412.4.peg.550, 457412.4.peg.1416, 457412.4.peg.271, 457412.4.peg.780, 457412.4.peg.602, 457412.4.peg.447